One subsystem of AGORA2 Carnobacterium maltaromaticum DSM 20722, a genome-scale metabolic model of Carnobacterium maltaromaticum DSM 20722, version 2.01: 5 reactions and 4 genes.

reaction | equation | compartment | EC | gene rule | PMID
Acetyl-L,L-diaminopimelate aminotransferase | 2-Oxoglutarate + N6-Acetyl-LL-2,6-diaminoheptanedioate ⇌ N Acetyl L 2 amino 6 oxopimelate + L-glutamate | cytosol | 2.6.1.- | IV75_RS10725 | -
N-acetyl-L,L-diaminopimelate deacetylase irreversible | Water + N6-Acetyl-LL-2,6-diaminoheptanedioate → LL-2,6-Diaminoheptanedioate + Acetate | cytosol | - | IV75_RS10130 | -
diaminopimelate epimerase | LL-2,6-Diaminoheptanedioate ⇌ meso-2,6-Diaminoheptanedioate | cytosol | 5.1.1.7 | IV75_RS14500 | -
diaminopimelate decarboxylase | meso-2,6-Diaminoheptanedioate + proton → Carbon dioxide + L-lysine | cytosol | 4.1.1.20 | IV75_RS01580 | -
L-2-Amino-6-oxopimelate conversion to 2,3,4,5-Tetrahydrodipicolinate (spontaneous) | L-2-Amino-6-oxopimelate → Water + proton + 2,3,4,5-Tetrahydrodipicolinate | cytosol | - | - | -

Genes: IV75_RS10725, IV75_RS10130, IV75_RS01580, IV75_RS14500

Subsystem: Lysine metabolism